KBase model GCF_001886815.1: Inositol phosphate metabolism
Organism: Caldithrix abyssi DSM 13497
3 reactions and 3 genes.
The model file names no subsystems; reactions are grouped by the subsystem or pathway that their identifiers have in BiGG, VMH, KEGG or MetaCyc, so a group may be only a fragment of its pathway.

reaction | equation | compartment | EC | gene rule | PMID
rxn00881_c0: 1D-myo-Inositol 1-phosphate phosphohydrolase | H2O + Inositol 1-phosphate → Phosphate + L-Inositol | cytosol | 3.1.3.25 | Cabys_RS18690 and Cabys_RS18685 | -
rxn00609_c0: myo-Inositol-1-phosphate synthase | Inositol 1-phosphate ⇌ D-glucose-6-phosphate | cytosol | - | Cabys_RS18415 | -
rxn00882_c0: 1D-myo-Inositol 4-phosphate phosphohydrolase | H2O + Inositol 4-phosphate → Phosphate + L-Inositol | cytosol | 3.1.3.25 | Cabys_RS18690 and Cabys_RS18685 | -

Genes: Cabys_RS18690, Cabys_RS18685, Cabys_RS18415